# Phenylalanine, tyrosine and tryptophan biosynthesis - Staphylococcus haemolyticus Sh29/312/L2
KEGG pathway shh00400
Organism: Staphylococcus haemolyticus Sh29/312/L2 (Prokaryotes > Bacteria > Bacilli > Staphylococcus)
Projected from a reference pathway through KEGG orthologs, so not all of it need apply to this organism.
Class: Metabolism > Amino acid metabolism

Shikimate pathway, phosphoenolpyruvate + erythrose-4P => chorismate (module M00022, complete in this genome)
1) Phosphoenolpyruvate + D-Erythrose 4-phosphate => 2-Dehydro-3-deoxy-D-arabino-heptonate 7-phosphate. Phosphoenolpyruvate + D-Erythrose 4-phosphate + H2O <=> 2-Dehydro-3-deoxy-D-arabino-heptonate 7-phosphate + Orthophosphate (R01826, EC 2.5.1.54). Catalysed by 3-deoxy-7-phosphoheptulonate synthase / chorismate mutase: ShL2_01073.
2) 2-Dehydro-3-deoxy-D-arabino-heptonate 7-phosphate => 3-Dehydroquinate. 2-Dehydro-3-deoxy-D-arabino-heptonate 7-phosphate <=> 3-Dehydroquinate + Orthophosphate (R03083, EC 4.2.3.4). Catalysed by 3-dehydroquinate synthase: aroB (ShL2_01330).
3) 3-Dehydroquinate <=> 3-Dehydroshikimate. 3-Dehydroquinate <=> 3-Dehydroshikimate + H2O (R03084, EC 4.2.1.10). Catalysed by 3-dehydroquinate dehydratase I: aroD (ShL2_01911).
4) 3-Dehydroshikimate <=> Shikimate. Shikimate + NADP+ <=> 3-Dehydroshikimate + NADPH + H+ (R02413, EC 1.1.1.25). Catalysed by shikimate dehydrogenase: aroE (ShL2_01201).
5) Shikimate => Shikimate 3-phosphate. ATP + Shikimate <=> ADP + Shikimate 3-phosphate (R02412, EC 2.7.1.71). Catalysed by shikimate kinase: aroK (ShL2_01262).
6) Shikimate 3-phosphate <=> 5-O-(1-Carboxyvinyl)-3-phosphoshikimate. Phosphoenolpyruvate + Shikimate 3-phosphate <=> Orthophosphate + 5-O-(1-Carboxyvinyl)-3-phosphoshikimate (R03460, EC 2.5.1.19). Catalysed by 3-phosphoshikimate 1-carboxyvinyltransferase: aroA (ShL2_01331).
7) 5-O-(1-Carboxyvinyl)-3-phosphoshikimate => Chorismate. 5-O-(1-Carboxyvinyl)-3-phosphoshikimate <=> Chorismate + Orthophosphate (R01714, EC 4.2.3.5). Catalysed by chorismate synthase: aroC (ShL2_01329).

Tryptophan biosynthesis, chorismate => tryptophan (module M00023, complete in this genome)
1) Chorismate => Anthranilate. Chorismate + Ammonia <=> Anthranilate + Pyruvate + H2O (R00985, EC 4.1.3.27). Catalysed by anthranilate synthase component I: trpE (ShL2_01419); anthranilate synthase component II: trpG (ShL2_01418). Alternatively: Chorismate + L-Glutamine <=> Anthranilate + Pyruvate + L-Glutamate (R00986, EC 4.1.3.27). Catalysed by anthranilate synthase component I: trpE; anthranilate synthase component II: trpG.
2) Anthranilate <=> N-(5-Phospho-D-ribosyl)anthranilate. N-(5-Phospho-D-ribosyl)anthranilate + Diphosphate <=> Anthranilate + 5-Phospho-alpha-D-ribose 1-diphosphate (R01073, EC 2.4.2.18). Catalysed by anthranilate phosphoribosyltransferase: trpD (ShL2_01417).
3) N-(5-Phospho-D-ribosyl)anthranilate <=> 1-(2-Carboxyphenylamino)-1-deoxy-D-ribulose 5-phosphate (R03509, EC 5.3.1.24). Catalysed by phosphoribosylanthranilate isomerase: ShL2_01415.
4) 1-(2-Carboxyphenylamino)-1-deoxy-D-ribulose 5-phosphate <=> Indoleglycerol phosphate. 1-(2-Carboxyphenylamino)-1-deoxy-D-ribulose 5-phosphate <=> Indoleglycerol phosphate + CO2 + H2O (R03508, EC 4.1.1.48). Catalysed by indole-3-glycerol phosphate synthase: trpC (ShL2_01416).
5) Indoleglycerol phosphate <=> L-Tryptophan. L-Serine + Indoleglycerol phosphate <=> L-Tryptophan + D-Glyceraldehyde 3-phosphate + H2O (R02722, EC 4.2.1.20). Catalysed by tryptophan synthase alpha chain: trpA (ShL2_01413); tryptophan synthase beta chain: trpB (ShL2_01414).

Phenylalanine biosynthesis, chorismate => phenylpyruvate => phenylalanine (module M00024, partly present)
1) Chorismate <=> Prephenate (R01715, EC 5.4.99.5). Catalysed by chorismate mutase: ShL2_01160; 3-deoxy-7-phosphoheptulonate synthase / chorismate mutase: ShL2_01073.
2) Prephenate => Phenylpyruvate. Prephenate <=> Phenylpyruvate + H2O + CO2 (R01373, EC 4.2.1.51). Catalysed by prephenate dehydratase: pheA (ShL2_00925).
3) Phenylpyruvate <=> L-Phenylalanine. L-Phenylalanine + 2-Oxoglutarate <=> Phenylpyruvate + L-Glutamate (R00694, EC 2.6.1.9). Catalysed by histidinol-phosphate aminotransferase: ShL2_02020.

Tyrosine biosynthesis, chorismate => HPP => tyrosine (module M00025, partly present)
1) Chorismate <=> Prephenate. Reaction R01715 (ShL2_01160, ShL2_01073), as in step 1 of module M00024.
2) Prephenate <=> 3-(4-Hydroxyphenyl)pyruvate. Prephenate + NAD+ <=> 3-(4-Hydroxyphenyl)pyruvate + CO2 + NADH + H+ (R01728, EC 1.3.1.12). Catalysed by prephenate dehydrogenase: tyrA (ShL2_01421).
3) 3-(4-Hydroxyphenyl)pyruvate <=> L-Tyrosine. L-Tyrosine + 2-Oxoglutarate <=> 3-(4-Hydroxyphenyl)pyruvate + L-Glutamate (R00734, EC 2.6.1.9). Catalysed by histidinol-phosphate aminotransferase: ShL2_02020.

Further reactions
  L-Arogenate => L-Phenylalanine. L-Arogenate <=> L-Phenylalanine + H2O + CO2 (R00691, EC 4.2.1.51). Catalysed by prephenate dehydratase: pheA.
  Indoleglycerol phosphate <=> Indole. Indoleglycerol phosphate <=> Indole + D-Glyceraldehyde 3-phosphate (R02340, EC 4.2.1.20). Catalysed by tryptophan synthase alpha chain: trpA; tryptophan synthase beta chain: trpB.
  Indole => L-Tryptophan. L-Serine + Indole <=> L-Tryptophan + H2O (R00674, EC 4.2.1.20). Catalysed by tryptophan synthase alpha chain: trpA; tryptophan synthase beta chain: trpB.

Compounds on the reference map, across all species
Phosphoenolpyruvate; L-Tryptophan; L-Phenylalanine; L-Tyrosine; Anthranilate; 5-Phospho-alpha-D-ribose 1-diphosphate; Phenylpyruvate; 3,4-Dihydroxybenzoate; Chorismate; Prephenate; D-Erythrose 4-phosphate; Quinate; D-Fructose 1,6-bisphosphate; L-Aspartate 4-semialdehyde; Indole; Shikimate; 3-Hydroxybenzoate; L-Arogenate; 3-Dehydroquinate; D-Fructose 1-phosphate; 3-(4-Hydroxyphenyl)pyruvate; 5-O-(1-Carboxyvinyl)-3-phosphoshikimate; 1-(2-Carboxyphenylamino)-1-deoxy-D-ribulose 5-phosphate; 3-Dehydroshikimate; Shikimate 3-phosphate; Indoleglycerol phosphate; N-(5-Phospho-D-ribosyl)anthranilate; 2-Dehydro-3-deoxy-D-arabino-heptonate 7-phosphate; 6-Deoxy-5-ketofructose 1-phosphate; 2-Amino-3,7-dideoxy-D-threo-hept-6-ulosonic acid; L-Homophenylalanine; 2-Oxo-4-phenylbutyric acid; 2-Benzylmalic acid; 3-Benzylmalic acid; (4R,5R)-4,5-Dihydroxycyclohexa-1(6),2-diene-1-carboxylate

Modules complete in this genome
  Shikimate pathway, phosphoenolpyruvate + erythrose-4P => chorismate (M00022)
  Tryptophan biosynthesis, chorismate => tryptophan (M00023)

Related pathways
  Glycolysis / Gluconeogenesis; Pentose phosphate pathway; Ubiquinone and other terpenoid-quinone biosynthesis; Tyrosine metabolism; Phenylalanine metabolism; Benzoate degradation; Tryptophan metabolism; Carbon fixation by Calvin cycle; Folate biosynthesis
